One subsystem of blankName (saracardoso/Metabolic_Models), a genome-scale metabolic model of Homo sapiens: 53 reactions and 68 genes.

- CO2 + H2O => carbonate in the extracellular. MAR05407 (EC 4.2.1.1), encoded by CA12 or CA2 or CA9 or CA14 or CA6 or CA1 or NAE1 or CA3 or CA4 or CA7 or CA5B or CA5A or CA8 or CA13. PMID 10938543, 11493685, 12713833, 12747791, 14640555, 17259996, 17504134, 17826101, 7011879, 7672338. Closed in the default model.
- carbonate => H+ + HCO3- in the extracellular. MAR05409, no gene assigned. Closed in the default model.
- CO2 + H2O => H+ + HCO3- in the cytosol. MAR03955 (EC 4.2.1.1), encoded by CA12 or CA2 or CA9 or CA14 or CA6 or CA1 or NAE1 or CA3 or CA4 or CA7 or CA5B or CA5A or CA8 or CA13. Closed in the default model.
- H+ + HCO3- => carbonate in the cytosol. MAR08749, no gene assigned. Closed in the default model.
- 2 H2O2 => 2 H2O + O2 in the peroxisome. MAR03984 (EC 1.11.1.6), encoded by CAT or ABTB2. PMID 12054464, 1657986.
- H2O2 + methanol => formaldehyde + 2 H2O in the cytosol. MAR04201 (EC 1.11.1.6, 1.11.1.7), encoded by PRDX6 or EPX or CAT or PXDN or PXDNL or LPO. PMID 12054464. Closed in the default model.
- methanol + NAD+ => formaldehyde + H+ + NADH in the cytosol. MAR04202 (EC 1.1.1.244), encoded by ADHFE1 or ADH6 or PTGR3 or ADH1A or ADH7 or ADH1B or ADH5 or ADH4 or ADH1C. Closed in the default model.
- NH4+ => H+ + NH3 in the cytosol. MAR05127, no gene assigned. Closed in the default model.
- NH4+ => H+ + NH3 in the extracellular. MAR05128, no gene assigned. Closed in the default model.
- H2O + triphosphate => H+ + Pi + PPi in the cytosol. MAR05363 (EC 3.6.1.25), no gene assigned. PMID 11278456.
- CO2 + H2O => carbonate in the cytosol. MAR05406 (EC 4.2.1.1), encoded by CA12 or CA2 or CA9 or CA14 or CA6 or CA1 or NAE1 or CA3 or CA4 or CA7 or CA5B or CA5A or CA8 or CA13. PMID 10938543, 11493685, 12713833, 12747791, 14640555, 17259996, 17504134, 17826101, 7011879, 7672338. Closed in the default model.
- H2O + PPi => H+ + 2 Pi in the nucleus. MAR07794, encoded by LHPP or PPA2 or PRUNE1 or PPA1.
- H2O + triphosphate => H+ + Pi + PPi in the mitochondria. MAR08617, no gene assigned.
- H+ + HCO3- => carbonate in the mitochondria. MAR08750, no gene assigned. Closed in the default model.
- CO2 + H2O => carbonate in the mitochondria. MAR08751 (EC 4.2.1.1), encoded by CA5B or CA5A. Closed in the default model.
- H2O2 + methanol => formaldehyde + 2 H2O in the lysosome. MAR08752 (EC 1.11.1.7, 1.11.1.8, 1.11.2.2), encoded by MPO or TPO or PRDX6 or EPX or LPO. Closed in the default model.
- H+ + NADPH + ubiquinone => NADP+ + ubiquinol in the cytosol. Thioredoxin (Ubiquinone 10) Reductase (NADPH) (EC 1.8.1.9), encoded by TXNRD1. PMID 12435734, 8577704, 8999974. Closed in the default model.
- H+ + NADH + ubiquinone => NAD+ + ubiquinol in the cytosol. Thioredoxin (Ubiquinone 10) Reductase (NADH) (EC 1.8.1.9), encoded by TXNRD1. PMID 12435734, 8577704, 8999974. Closed in the default model.
- 2 ferrocytochrome B5 + 2 H+ + O2 + palmitoyl-CoA => 2 ferricytochrome B5 + 2 H2O + palmitoleoyl-CoA in the cytosol. Steroyl Coenzyme A, Hydrogen-Donor:Oxygen Oxidoreductase Polyunsaturated Fatty Acid Biosynthesis (EC 1.14.19.1), encoded by SCD or SCD5. PMID 15907797, 17530838, 18286258. Closed in the default model.
- 2 ferrocytochrome B5 + 2 H+ + O2 + stearoyl-CoA => 2 ferricytochrome B5 + 2 H2O + oleoyl-CoA in the cytosol. Steroyl Coenzyme A, Hydrogen-Donor:Oxygen Oxidoreductase Polyunsaturated Fatty Acid Biosynthesis (EC 1.14.19.1), encoded by SCD or SCD5. PMID 15907797, 17530838, 18286258. Closed in the default model.
- 3 H2O + 6-[(1S,2R)-1,2-dihydroxy-3-triphosphooxypropyl]-7,8-dihydropterin => dihydroneopterin + 2 H+ + 3 Pi in the extracellular. 2-Amino-4-Hydroxy-6- (Erythro-1, 2, 3-Trihydroxypropyl) Dihydropteridine Triphosphate Phosphohydrolase (Alkaline Optimum) (EC 3.1.3.1), encoded by ALPL. PMID 1730777. Closed in the default model.
- H2O + NAD+ + 3,4-dihydroxymandelaldehyde => 2 H+ + NADH + 3,4-dihydroxymandelate in the mitochondria. 3, 4-Dihydroxymandelaldehyde:NAD+ Oxidoreductase Tyrosine Metabolism (EC 1.2.1.5), encoded by ALDH3B1 or ALDH3A1 or ALDH3B2 or ALDH1A3. PMID 10424772, 11958479, 3466164. Closed in the default model.
- H2O + NADP+ + 3,4-dihydroxymandelaldehyde => 2 H+ + NADPH + 3,4-dihydroxymandelate in the mitochondria. 3, 4-Dihydroxymandelaldehyde:NADP+ Oxidoreductase Tyrosine Metabolism (EC 1.2.1.5), encoded by ALDH3B1 or ALDH3A1 or ALDH3B2 or ALDH1A3. PMID 11790142, 12604221. Closed in the default model.
- H2O + NAD+ + 3-methoxy-4-hydroxyphenylacetaldehyde => 2 H+ + NADH + homovanillate in the mitochondria. 3-Methoxy-4-Hydroxyphenylacetaldehyde:NAD+ Oxidoreductase Tyrosine Metabolism (EC 1.2.1.5), encoded by ALDH3B1 or ALDH3A1 or ALDH3B2 or ALDH1A3. PMID 17379813, 18621017. Closed in the default model.
- H2O + NADP+ + 3-methoxy-4-hydroxyphenylacetaldehyde => 2 H+ + NADPH + homovanillate in the mitochondria. 3-Methoxy-4-Hydroxyphenylacetaldehyde:NADP+ Oxidoreductase Tyrosine Metabolism (EC 1.2.1.5), encoded by ALDH3B1 or ALDH3A1 or ALDH3B2 or ALDH1A3. PMID 1898068. Closed in the default model.
- H2O + NAD+ + 3-methoxy-4-hydroxyphenylglycolaldehyde => 2 H+ + NADH + vanillylmandelate in the mitochondria. 3-Methoxy-4-Hydroxyphenylglycolaldehyde:NAD+ Oxidoreductase Tyrosine Metabolism (EC 1.2.1.5), encoded by ALDH3B1 or ALDH3A1 or ALDH3B2 or ALDH1A3. PMID 17379813, 18621017. Closed in the default model.
- H2O + NADP+ + 3-methoxy-4-hydroxyphenylglycolaldehyde => 2 H+ + NADPH + vanillylmandelate in the mitochondria. 3-Methoxy-4-Hydroxyphenylglycolaldehyde:NADP+ Oxidoreductase Tyrosine Metabolism (EC 1.2.1.5), encoded by ALDH3B1 or ALDH3A1 or ALDH3B2 or ALDH1A3. PMID 17379813, 18621017. Closed in the default model.
- 4 H+ + uroporphyrinogen I <=> 4 CO2 + coproporphyrinogen I in the extracellular. Uroporphyrinogen I Carboxy-Lyase (EC 4.1.1.37), encoded by UROD. PMID 17360334.
- cholesterol + (2E)-hexadecenoyl-CoA => cholesterol-ester-palmn + CoA in the endoplasmic reticulum. Sterol O-Acyltransferase (EC 2.3.1.26), encoded by SOAT1 or SOAT2. PMID 2760547, 7822296, 9242919. Closed in the default model.
- sn-glycerol-3-phosphate + (2E)-hexadecenoyl-CoA => 1-acylglycerol-3P-palmn + CoA in the cytosol. Glycerol-3-Phosphate 1-O-Acyltransferase (EC 2.3.1.15), encoded by GPAT3 or GPAT4. PMID 12573444, 17170135, 17389595. Closed in the default model.
- H2O + GM1 => galactose + GM2 in the extracellular. D-Galactosyl-N-Acetyl-D-Galactosaminyl- (N-Acetylneuraminyl)-D- Galactosyl-D-Glucosylceramide Galactohydrolase (EC 3.2.1.23), encoded by GLB1. PMID 12133002, 4475632, 5810070.
- butyryl-CoA + ubiquinone => crotonyl-CoA + ubiquinol in the mitochondria. Acyl-CoA Oxidase (EC 1.3.3.6), encoded by ACOX3 or ACOX1. PMID 17603022, 1774065, 3597357, 6240978, 7876265. Closed in the default model.
- gamma-linolenoyl-CoA + 4 H+ + 2 malonyl-CoA + 2 NADPH + 2 O2 => 4 CO2 + 2 CoA + dihomo-gamma-linolenoyl-CoA + 2 H2O + 2 NADP+ in the endoplasmic reticulum. Long-Chain-Acyl Coenzyme A Dehydrogenase (EC 2.3.1.86), no gene assigned. Closed in the default model.
- H+ + H2O2 + thiocyanate <=> H2O + hypothiocyanite in the extracellular. Dihydrolipoyl Dehydrogenase (EC 1.8.1.4), encoded by LPO. PMID 11013238, 9665099.
- H2O + beta-casomorphin => isoleucine + beta-casomorphin (1-6) in the extracellular. RE0936E, encoded by ACE2. PMID 10969042, 11815627. Closed in the default model.
- H2O + neocasomorphin => isoleucine + neocasomorphin (1-5) in the extracellular. RE0937E (EC 3.1.6.2), encoded by ACE2. PMID 10969042, 11815627. Closed in the default model.
- H2O + apelin-13 => phenylalanine + apelin-(1-12) in the extracellular. RE0938E, encoded by ACE2. PMID 10969042, 11384769, 11815627. Closed in the default model.
- 3 H2O2 + 2 Cyanosulfurous Acid Anion => 6 H+ + 2 H2O + 2 sulfite + 2 Cyanate in the extracellular. Peroxidase (EC 1.11.1.7), encoded by LPO. PMID 11013238.
- H2O + 2,3-cyclic-UMP <=> H+ + 3-UMP in the extracellular. 2',3'-Cyclic-Nucleotide 3'-Phosphodiesterase (EC 3.1.4.37), encoded by CNP. PMID 12225906.
- 2 H2O + kinetensin => leucine + phenylalanine + kinetensin 1-7 in the extracellular. Chymase (EC 3.4.21.39), encoded by CMA1. PMID 1800960. Closed in the default model.
- H2O + kinetensin => leucine + kinetensin 1-8 in the extracellular. Carboxypeptidase A (EC 3.4.17.1), encoded by CPA1 or CPA2 or CPA5 or CPA6. PMID 1800960. Closed in the default model.
- H2O + neuromedin N => leucine + neuromedin N(1-4) in the extracellular. Carboxypeptidase A (EC 3.4.17.1), encoded by CPA1 or CPA2 or CPA5 or CPA6. PMID 1309362. Closed in the default model.
- H2O + N-acetyl-seryl-aspartyl-lysyl-proline => N-acetyl-seryl-aspartate + lysyl-proline in the extracellular. Peptidyl-Dipeptidase A (EC 3.4.15.1), encoded by ACE2 or ACE. PMID 11244003. Closed in the default model.
- chloride + H+ + H2O2 <=> H2O + hypochlorite in the extracellular. Peroxidase (EC 1.11.1.7), encoded by LPO. PMID 10753880.
- H+ + nitrite + hypochlorite <=> H2O + nitryl-chloride in the extracellular. Peroxidase (EC 1.11.1.7), encoded by LPO. PMID 9450756.
- H2O + gamma-CEHC-glucuronide <=> H+ + glucuronate + gamma-carboxyethyl-hydroxychroman in the extracellular. Beta-Glucuronidase (EC 3.2.1.31), encoded by KL. PMID 10191290.
- H2O + alpha-CEHC-glucuronide => H+ + glucuronate + 3-carboxy-alpha-chromanol in the extracellular. Beta-Glucuronidase (EC 3.2.1.31), encoded by KL. PMID 10191290, 10690708, 11087858, 11818531. Closed in the default model.
- PAPS + P-Cresol => PAP + P-Cresol Sulfate in the cytosol. P-Cresol Sulfate Formation from P-Cresol, encoded by SULT1A1. PMID 19667173, 22306194. Closed in the default model.
- H+ + OAA => CO2 + pyruvate in the cytosol. Oxaloacetate Decarboxylase, no gene assigned. Closed in the default model.
- de-Fuc form of PA6 (wo peptide linkage) [cytosol] <=> de-Fuc form of PA6 (wo peptide linkage) [lysosome]. Transport of De-Fuc Form of Pa6, Lysosomal, no gene assigned.
- dADP + H2O + oxidized thioredoxin => ADP + thioredoxin in the mitochondria. 2-Deoxyuridine 5-Diphosphate:Oxidized-Thioredoxin 2-Oxidoreductase (EC 1.17.4.1), encoded by (RRM2B and TXN2 and RRM1 and RRM2) or (RRM2B and TXN and RRM1 and RRM2). PMID 5553404, 5671058.
- NADP+ + thioredoxin => H+ + NADPH + oxidized thioredoxin in the mitochondria. NADPH:Oxidized-Thioredoxin Oxidoreductase (EC 1.8.1.9), encoded by TXNRD2 or TXNRD1. PMID 5553404, 5671058.
- dGDP + H2O + oxidized thioredoxin => GDP + thioredoxin in the mitochondria. 2-Deoxyuridine 5-Diphosphate:Oxidized-Thioredoxin 2-Oxidoreductase (EC 1.17.4.1), encoded by (RRM2B and TXN2 and RRM1 and RRM2) or (RRM2B and TXN and RRM1 and RRM2). PMID 5553404, 5671058.

Genes: CA12, CA2, CA9, CA14, CA6, CA1, NAE1, CA3, CA4, CA7, CA5B, CA5A, CA8, CA13, CAT, ABTB2, PRDX6, EPX, PXDN, PXDNL, LPO, ADHFE1, ADH6, PTGR3, ADH1A, ADH7, ADH1B, ADH5, ADH4, ADH1C, LHPP, PPA2, PRUNE1, PPA1, MPO, TPO, TXNRD1, SCD, SCD5, ALPL, ALDH3B1, ALDH3A1, ALDH3B2, ALDH1A3, UROD, SOAT1, SOAT2, GPAT3, GPAT4, GLB1, RRM2B, TXN2, RRM1, RRM2, TXN, TXNRD2, ACOX3, ACOX1, ACE2, CNP, CMA1, CPA1, CPA2, CPA5, CPA6, ACE, KL, SULT1A1

Subsystem: Miscellaneous